A KEGG organism pathway
Organism: Paraburkholderia sp. PGU19 (Prokaryotes > Bacteria > Betaproteobacteria > Burkholderiales)
Projected from a reference pathway through KEGG orthologs, so not all of it need apply to this organism.
Only part of this genome's gene assignments is listed here.

Reactions:
* Acetoacetate <=> (R)-3-Hydroxybutanoate. (R)-3-Hydroxybutanoate + NAD+ <=> Acetoacetate + NADH + H+ (R01361, EC 1.1.1.30). Catalysed by 3-hydroxybutyrate dehydrogenase: bdhA-1 (PPGU19_022270).
* 4-Aminobutanoate <=> Succinate semialdehyde. 4-Aminobutanoate + 2-Oxoglutarate <=> Succinate semialdehyde + L-Glutamate (R01648, EC 2.6.1.19). Catalysed by 4-aminobutyrate aminotransferase: gabT (PPGU19_035360).
* Succinate <=> Fumarate. Quinone + Succinate <=> Hydroquinone + Fumarate (R02164, EC 1.3.5.1). Catalysed by succinate dehydrogenase iron-sulfur subunit: sdhB-1_1 (PPGU19_056060), sdhB-1_2 (PPGU19_076480).
* (R)-Malate <=> Pyruvate. (R)-Malate + NAD+ <=> Pyruvate + CO2 + NADH + H+ (R00215, EC 1.1.1.83). Catalysed by tartrate dehydrogenase/decarboxylase / D-malate dehydrogenase: ttuC (PPGU19_067170).
* Pyruvate => (S)-2-Acetolactate. (S)-2-Acetolactate + CO2 <=> 2 Pyruvate (R00226, EC 2.2.1.6). Catalysed by acetolactate synthase I/III small subunit: ilvH (PPGU19_022900).
* Butanal => Butanoyl-CoA. Butanal + CoA + NAD+ <=> Butanoyl-CoA + NADH + H+ (R01172, EC 1.2.1.10). Catalysed by acetaldehyde dehydrogenase: mhpF (PPGU19_096640).
* Poly-beta-hydroxybutyrate <=> (R)-3-((R)-3-Hydroxybutanoyloxy)butanoate. Poly-beta-hydroxybutyrate + H2O <=> Poly[(R)-3-hydroxybutanoate]x + (R)-3-((R)-3-Hydroxybutanoyloxy)butanoate (R05118, EC 3.1.1.75). Catalysed by poly(3-hydroxybutyrate) depolymerase: PPGU19_070600.
* Maleic acid <=> Fumarate (R01087, EC 5.2.1.1). Catalysed by maleate isomerase: PPGU19_097760.

Name of this pathway: Butanoate metabolism - Paraburkholderia sp. PGU19
KEGG pathway papg00650
Class: Metabolism > Carbohydrate metabolism
